Nucleotide metabolism - Microbacterium azadirachtae
KEGG pathway maza01232
Organism: Microbacterium azadirachtae (Prokaryotes > Bacteria > Actinomycetota > Microbacterium)
Derived from the reference map by orthology, which does not show that the pathway is active here.
Class: Pathway map

## Deoxyribonucleotide biosynthesis, ADP/GDP/CDP/UDP => dATP/dGTP/dCTP/dUTP (module M00053, complete in this genome)
Step 1: ADP => dADP. dADP + Thioredoxin disulfide + H2O <=> Thioredoxin + ADP (R02017, EC 1.17.4.1). Catalysed by ribonucleoside-diphosphate reductase alpha chain: nrdE (NFX31_12060); ribonucleoside-diphosphate reductase beta chain: nrdF (NFX31_12055).
Step 2: dADP <=> dATP. ATP + dADP <=> ADP + dATP (R01137, EC 2.7.4.6). Catalysed by nucleoside-diphosphate kinase: ndk (NFX31_07265).
Step 3: New starting compound: GDP => dGDP. dGDP + Thioredoxin disulfide + H2O <=> GDP + Thioredoxin (R02019, EC 1.17.4.1). Catalysed by ribonucleoside-diphosphate reductase alpha chain: nrdE; ribonucleoside-diphosphate reductase beta chain: nrdF.
Step 4: dGDP <=> dGTP. ATP + dGDP <=> ADP + dGTP (R01857, EC 2.7.4.6). Catalysed by nucleoside-diphosphate kinase: ndk.
Step 5: New starting compound: CDP => dCDP. dCDP + Thioredoxin disulfide + H2O <=> Thioredoxin + CDP (R02024, EC 1.17.4.1). Catalysed by ribonucleoside-diphosphate reductase alpha chain: nrdE; ribonucleoside-diphosphate reductase beta chain: nrdF.
Step 6: dCDP <=> dCTP. ATP + dCDP <=> ADP + dCTP (R02326, EC 2.7.4.6). Catalysed by nucleoside-diphosphate kinase: ndk.
Step 7: New starting compound: UDP <=> dUDP. dUDP + Thioredoxin disulfide + H2O <=> Thioredoxin + UDP (R02018, EC 1.17.4.1). Catalysed by ribonucleoside-diphosphate reductase alpha chain: nrdE; ribonucleoside-diphosphate reductase beta chain: nrdF.
Step 8: dUDP <=> dUTP. ATP + dUDP <=> ADP + dUTP (R02331, EC 2.7.4.6). Catalysed by nucleoside-diphosphate kinase: ndk.

## Pyrimidine deoxyribonucleotide biosynthesis, UDP => dTTP (module M00938, complete in this genome)
Step 1: UDP <=> dUDP. Reaction R02018 (nrdE, nrdF), as in step 7 of module M00053.
Step 2: dUDP <=> dUTP. Reaction R02331 (ndk), as in step 8 of module M00053.
Step 3: dUTP => dUMP. dUTP + H2O <=> dUMP + Diphosphate (R02100, EC 3.6.1.23). Catalysed by dUTP diphosphatase: dut (NFX31_09145).
Step 4: dUMP => dTMP. dUMP + 5,10-Methylenetetrahydrofolate <=> Dihydrofolate + dTMP (R02101, EC 2.1.1.45). Catalysed by thymidylate synthase: NFX31_10355.
Step 5: dTMP => dTDP. ATP + dTMP <=> ADP + dTDP (R02094, EC 2.7.4.9). Catalysed by dTMP kinase: tmk (NFX31_12810).
Step 6: dTDP <=> dTTP. ATP + dTDP <=> ADP + dTTP (R02093, EC 2.7.4.6). Catalysed by nucleoside-diphosphate kinase: ndk.

## Guanine ribonucleotide biosynthesis, IMP => GDP,GTP (module M00050, complete in this genome)
Step 1: IMP => Xanthosine 5'-phosphate. IMP + NAD+ + H2O <=> Xanthosine 5'-phosphate + NADH + H+ (R01130, EC 1.1.1.205). Catalysed by IMP dehydrogenase: NFX31_13245, guaB (NFX31_13265).
Step 2: Xanthosine 5'-phosphate => GMP. ATP + Xanthosine 5'-phosphate + Ammonia <=> AMP + Diphosphate + GMP (R01230, EC 6.3.5.2). Catalysed by GMP synthase (glutamine-hydrolysing): NFX31_03535, guaA (NFX31_13225). Alternatively: ATP + Xanthosine 5'-phosphate + L-Glutamine + H2O <=> AMP + Diphosphate + GMP + L-Glutamate (R01231, EC 6.3.5.2). Catalysed by GMP synthase (glutamine-hydrolysing): NFX31_03535, guaA.
Step 3: GMP <=> GDP. ATP + GMP <=> ADP + GDP (R00332, EC 2.7.4.8). Catalysed by guanylate kinase: gmk (NFX31_08735).
Step 4: GDP <=> GTP. ATP + GDP <=> ADP + GTP (R00330, EC 2.7.4.6). Catalysed by nucleoside-diphosphate kinase: ndk.

## Pyrimidine ribonucleotide biosynthesis, UMP => UDP/UTP,CDP/CTP (module M00052, complete in this genome)
Step 1: UMP <=> UDP. ATP + UMP <=> ADP + UDP (R00158, EC 2.7.4.22). Catalysed by uridylate kinase: pyrH (NFX31_07930).
Step 2: UDP <=> UTP. ATP + UDP <=> ADP + UTP (R00156, EC 2.7.4.6). Catalysed by nucleoside-diphosphate kinase: ndk.
Step 3: UTP => CTP. ATP + UTP + Ammonia <=> ADP + Orthophosphate + CTP (R00571, EC 6.3.4.2). Catalysed by CTP synthase: NFX31_06385. Alternatively: ATP + UTP + L-Glutamine + H2O <=> ADP + Orthophosphate + CTP + L-Glutamate (R00573, EC 6.3.4.2). Catalysed by CTP synthase: NFX31_06385.
Step 4: CTP <=> CDP. ATP + CDP <=> ADP + CTP (R00570, EC 2.7.4.6). Catalysed by nucleoside-diphosphate kinase: ndk.

## Adenine ribonucleotide degradation, AMP => Urate (module M00958, complete in this genome)
Step 1: AMP => IMP. Reaction R00181. No gene is listed for this step.
Step 2: IMP => Inosine. IMP + H2O <=> Inosine + Orthophosphate (R01126, EC 3.1.3.5). Catalysed by 5'-nucleotidase: NFX31_15675.
Step 3: From the substrate of step 1: AMP => Adenosine. AMP + H2O <=> Adenosine + Orthophosphate (R00183, EC 3.1.3.5). Catalysed by 5'-nucleotidase: NFX31_15675.
Step 4: Adenosine => Inosine. Adenosine + H2O <=> Inosine + Ammonia (R01560, EC 3.5.4.4). Catalysed by adenosine deaminase: NFX31_05035.
Step 5: Inosine <=> Hypoxanthine. Inosine + Orthophosphate <=> Hypoxanthine + alpha-D-Ribose 1-phosphate (R01863, EC 2.4.2.1). Catalysed by purine-nucleoside phosphorylase: NFX31_05115; purine-nucleoside phosphorylase: deoD (NFX31_01225).
Step 6: Hypoxanthine => Xanthine. Hypoxanthine + NAD+ + H2O <=> Xanthine + NADH + H+ (R01768, EC 1.17.1.4). Catalysed by xanthine dehydrogenase small subunit: NFX31_01795; xanthine dehydrogenase large subunit: xdhB (NFX31_01790).
Step 7: Xanthine => Urate. Xanthine + NAD+ + H2O <=> Urate + NADH + H+ (R02103, EC 1.17.1.4). Catalysed by xanthine dehydrogenase small subunit: NFX31_01795; xanthine dehydrogenase large subunit: xdhB.

## Adenine ribonucleotide biosynthesis, IMP => ADP,ATP (module M00049, complete in this genome)
Step 1: IMP => N6-(1,2-Dicarboxyethyl)-AMP. GTP + IMP + L-Aspartate <=> GDP + Orthophosphate + N6-(1,2-Dicarboxyethyl)-AMP (R01135, EC 6.3.4.4). Catalysed by adenylosuccinate synthase: NFX31_00625.
Step 2: N6-(1,2-Dicarboxyethyl)-AMP => AMP. N6-(1,2-Dicarboxyethyl)-AMP <=> Fumarate + AMP (R01083, EC 4.3.2.2). Catalysed by adenylosuccinate lyase: purB (NFX31_16625).
Step 3: AMP <=> ADP. ATP + AMP <=> 2 ADP (R00127, EC 2.7.4.3). Catalysed by adenylate kinase: NFX31_13765.
Step 4: ADP <=> ATP. ATP + NDP <=> ADP + Nucleoside triphosphate (R00331, EC 2.7.4.6). Catalysed by nucleoside-diphosphate kinase: ndk.

## Guanine ribonucleotide degradation, GMP => Urate (module M00959, partly present)
Step 1: GMP => Guanosine. GMP + H2O <=> Guanosine + Orthophosphate (R01227, EC 3.1.3.5). Catalysed by 5'-nucleotidase: NFX31_15675.
Step 2: Guanosine <=> Guanine. Guanosine + Orthophosphate <=> Guanine + alpha-D-Ribose 1-phosphate (R02147, EC 2.4.2.1). Catalysed by purine-nucleoside phosphorylase: NFX31_05115; purine-nucleoside phosphorylase: deoD.
Step 3: Guanine => Xanthine. Reaction R01676. No gene is listed for this step.
Step 4: Xanthine => Urate. Reaction R02103 (NFX31_01795, xdhB), as in step 7 of module M00958.

## Further reactions
Adenine <=> AMP. AMP + Diphosphate <=> Adenine + 5-Phospho-alpha-D-ribose 1-diphosphate (R00190, EC 2.4.2.7). Catalysed by adenine phosphoribosyltransferase: NFX31_01475.
Hypoxanthine => IMP. IMP + Diphosphate <=> Hypoxanthine + 5-Phospho-alpha-D-ribose 1-diphosphate (R01132, EC 2.4.2.8). Catalysed by hypoxanthine phosphoribosyltransferase: hpt (NFX31_02260).
GMP => IMP. IMP + Ammonia + NADP+ <=> GMP + NADPH + H+ (R01134, EC 1.7.1.7). Catalysed by GMP reductase: NFX31_11210.
dGTP => Deoxyguanosine. dGTP + H2O <=> Deoxyguanosine + Triphosphate (R01856, EC 3.1.5.1). Catalysed by dGTPase: NFX31_08010.
dGMP => Deoxyguanosine. dGMP + H2O <=> Deoxyguanosine + Orthophosphate (R01968, EC 3.1.3.5). Catalysed by 5'-nucleotidase: NFX31_15675.
Deoxyguanosine <=> Guanine. Deoxyguanosine + Orthophosphate <=> Guanine + 2-Deoxy-D-ribose 1-phosphate (R01969, EC 2.4.2.1). Catalysed by purine-nucleoside phosphorylase: NFX31_05115; purine-nucleoside phosphorylase: deoD.
Guanine => GMP. GMP + Diphosphate <=> Guanine + 5-Phospho-alpha-D-ribose 1-diphosphate (R01229, EC 2.4.2.8). Catalysed by hypoxanthine phosphoribosyltransferase: hpt.
dGMP <=> dGDP. ATP + dGMP <=> ADP + dGDP (R02090, EC 2.7.4.8). Catalysed by guanylate kinase: gmk.
Uracil => UMP. UMP + Diphosphate <=> Uracil + 5-Phospho-alpha-D-ribose 1-diphosphate (R00966, EC 2.4.2.9). Catalysed by uracil phosphoribosyltransferase: upp (NFX31_03280); pyrimidine operon attenuation protein / uracil phosphoribosyltransferase: pyrR (NFX31_08770).
UMP => Uridine. UMP + H2O <=> Uridine + Orthophosphate (R00963, EC 3.1.3.5). Catalysed by 5'-nucleotidase: NFX31_15675.
CMP => Cytidine. CMP + H2O <=> Cytidine + Orthophosphate (R00511, EC 3.1.3.5). Catalysed by 5'-nucleotidase: NFX31_15675.
CMP <=> CDP. ATP + CMP <=> ADP + CDP (R00512, EC 2.7.4.25). Catalysed by CMP/dCMP kinase: cmk (NFX31_06455).
Cytidine => Uridine. Cytidine + H2O <=> Uridine + Ammonia (R01878, EC 3.5.4.5). Catalysed by cytidine deaminase: NFX31_05025.
dUMP => dUDP. ATP + dUMP <=> ADP + dUDP (R02098, EC 2.7.4.9). Catalysed by dTMP kinase: tmk.
dUMP => Deoxyuridine. dUMP + H2O <=> Deoxyuridine + Orthophosphate (R02102, EC 3.1.3.5). Catalysed by 5'-nucleotidase: NFX31_15675.
Deoxyuridine => dUMP. ATP + Deoxyuridine <=> ADP + dUMP (R02099, EC 2.7.1.21). Catalysed by thymidine kinase: NFX31_12970.
dCMP => Deoxycytidine. dCMP + H2O <=> Deoxycytidine + Orthophosphate (R01664, EC 3.1.3.5). Catalysed by 5'-nucleotidase: NFX31_15675.
dCMP <=> dCDP. ATP + dCMP <=> ADP + dCDP (R01665, EC 2.7.4.25). Catalysed by CMP/dCMP kinase: cmk.
Deoxycytidine => Deoxyuridine. Deoxycytidine + H2O <=> Deoxyuridine + Ammonia (R02485, EC 3.5.4.5). Catalysed by cytidine deaminase: NFX31_05025.
dCTP => dUTP. dCTP + H2O <=> dUTP + Ammonia (R02325, EC 3.5.4.13). Catalysed by dCTP deaminase: dcd (NFX31_16295).
dTMP => Thymidine. dTMP + H2O <=> Thymidine + Orthophosphate (R01569, EC 3.1.3.5). Catalysed by 5'-nucleotidase: NFX31_15675.
Thymidine => dTMP. ATP + Thymidine <=> ADP + dTMP (R01567, EC 2.7.1.21). Catalysed by thymidine kinase: NFX31_12970.
Thymidine <=> Thymine. Thymidine + Orthophosphate <=> Thymine + 2-Deoxy-D-ribose 1-phosphate (R01570, EC 2.4.2.4). Catalysed by thymidine phosphorylase: NFX31_05030.
dTTP => dTMP. dTTP + H2O <=> dTMP + Diphosphate (R11323, EC 3.6.1.-). Catalysed by nucleoside triphosphate pyrophosphatase: NFX31_05130.
Adenosine <=> Adenine. Adenosine + Orthophosphate <=> Adenine + alpha-D-Ribose 1-phosphate (R01561, EC 2.4.2.1). Catalysed by purine-nucleoside phosphorylase: NFX31_05115; purine-nucleoside phosphorylase: deoD.
Xanthine => Xanthosine 5'-phosphate. Xanthosine 5'-phosphate + Diphosphate <=> Xanthine + 5-Phospho-alpha-D-ribose 1-diphosphate (R02142, EC 2.4.2.8). Catalysed by hypoxanthine phosphoribosyltransferase: hpt.
Xanthosine 5'-phosphate => Xanthosine. Xanthosine 5'-phosphate + H2O <=> Xanthosine + Orthophosphate (R02719, EC 3.1.3.5). Catalysed by 5'-nucleotidase: NFX31_15675.
Xanthosine <=> Xanthine. Xanthosine + Orthophosphate <=> Xanthine + alpha-D-Ribose 1-phosphate (R02297, EC 2.4.2.1). Catalysed by purine-nucleoside phosphorylase: NFX31_05115; purine-nucleoside phosphorylase: deoD.
UTP => UMP. UTP + H2O <=> UMP + Diphosphate (R00662, EC 3.6.1.-). Catalysed by nucleoside triphosphate pyrophosphatase: NFX31_05130.
CTP => CMP. CTP + H2O <=> CMP + Diphosphate (R00515, EC 3.6.1.-). Catalysed by nucleoside triphosphate pyrophosphatase: NFX31_05130.
XTP => Xanthosine 5'-phosphate. XTP + H2O <=> Xanthosine 5'-phosphate + Diphosphate (R02720, EC 3.6.1.66). Catalysed by XTP/dITP diphosphohydrolase: rdgB (NFX31_05945).
dIDP <=> dITP. ATP + dIDP <=> ADP + dITP (R03530, EC 2.7.4.6). Catalysed by nucleoside-diphosphate kinase: ndk.
dITP => 2'-Deoxyinosine 5'-phosphate. dITP + H2O <=> 2'-Deoxyinosine 5'-phosphate + Diphosphate (R03531, EC 3.6.1.66). Catalysed by XTP/dITP diphosphohydrolase: rdgB.
2'-Deoxyinosine 5'-phosphate => Deoxyinosine. 2'-Deoxyinosine 5'-phosphate + H2O <=> Deoxyinosine + Orthophosphate (R12958, EC 3.1.3.5). Catalysed by 5'-nucleotidase: NFX31_15675.
Deoxyinosine <=> Hypoxanthine. Deoxyinosine + Orthophosphate <=> Hypoxanthine + 2-Deoxy-D-ribose 1-phosphate (R02748, EC 2.4.2.1). Catalysed by purine-nucleoside phosphorylase: NFX31_05115; purine-nucleoside phosphorylase: deoD.
IDP <=> ITP. ATP + IDP <=> ADP + ITP (R00722, EC 2.7.4.6). Catalysed by nucleoside-diphosphate kinase: ndk.
dAMP <=> dADP. ATP + dAMP <=> ADP + dADP (R01547, EC 2.7.4.3). Catalysed by adenylate kinase: NFX31_13765.
dAMP => Deoxyadenosine. dAMP + H2O <=> Deoxyadenosine + Orthophosphate (R02088, EC 3.1.3.5). Catalysed by 5'-nucleotidase: NFX31_15675.
Deoxyadenosine => Deoxyinosine. Deoxyadenosine + H2O <=> Deoxyinosine + Ammonia (R02556, EC 3.5.4.4). Catalysed by adenosine deaminase: NFX31_05035.
Deoxyadenosine <=> Adenine. Deoxyadenosine + Orthophosphate <=> Adenine + 2-Deoxy-D-ribose 1-phosphate (R02557, EC 2.4.2.1). Catalysed by purine-nucleoside phosphorylase: NFX31_05115; purine-nucleoside phosphorylase: deoD.

## Modules complete in this genome
Adenine ribonucleotide biosynthesis, IMP => ADP,ATP (M00049)
Guanine ribonucleotide biosynthesis, IMP => GDP,GTP (M00050)
Pyrimidine ribonucleotide biosynthesis, UMP => UDP/UTP,CDP/CTP (M00052)
Deoxyribonucleotide biosynthesis, ADP/GDP/CDP/UDP => dATP/dGTP/dCTP/dUTP (M00053)
Pyrimidine deoxyribonucleotide biosynthesis, UDP => dTTP (M00938)
Adenine ribonucleotide degradation, AMP => Urate (M00958)
